Glycine, serine, alanine, and threonine metabolism in Streptococcus pneumoniae GA47439
Subsystem of AGORA2 Streptococcus pneumoniae GA47439, a genome-scale metabolic model of Streptococcus pneumoniae GA47439, version 2.01. It holds 11 reactions and 9 genes.

- L-aspartate + ATP -> 4-Phospho-L-aspartate + ADP in the cytosol. aspartate kinase, irreversible, encoded by 760860.3.378.peg.
- L-Aspartate 4-semialdehyde + NADP+ + phosphate <-> 4-Phospho-L-aspartate + H+ + NADPH in the cytosol. aspartate-semialdehyde dehydrogenase (EC 1.2.1.11), encoded by 760860.3.938_2.peg.
- L-homoserine + NAD+ <-> L-Aspartate 4-semialdehyde + H+ + NADH in the cytosol. homoserine dehydrogenase (NADH) (EC 1.1.1.3), encoded by 760860.3.1243.peg.
- L-homoserine + NADP+ <-> L-Aspartate 4-semialdehyde + H+ + NADPH in the cytosol. homoserine dehydrogenase (NADPH) (EC 1.1.1.3), encoded by 760860.3.1243.peg.
- ATP + L-homoserine -> ADP + H+ + O-phosphonato-L-homoserine(2-) in the cytosol. homoserine kinase (EC 2.7.1.39), encoded by 760860.3.1242_6.peg.
- H2O + O-phosphonato-L-homoserine(2-) -> phosphate + L-threonine in the cytosol. Threonine Synthase (EC 4.2.3.1), encoded by 760860.3.1902.peg.
- L-threonine -> 2-Oxobutanoate + Ammonium in the cytosol. L-Threonine Deaminase (EC 4.3.1.19), encoded by 760860.3.413_1.peg.
- 3-Phospho-D-glycerate + NAD+ <-> 3-phosphonatooxypyruvate(3-) + H+ + NADH in the cytosol. 3-Phospho-D-glycerateNAD+ 2-oxidoreductase (EC 1.1.1.95), no gene assigned.
- 3-phosphonatooxypyruvate(3-) + L-glutamate -> 2-Oxoglutarate + O-Phospho-L-serine in the cytosol. Phosphoserine Transaminase (EC 2.6.1.52), no gene assigned.
- H2O + O-Phospho-L-serine -> phosphate + L-serine in the cytosol. Phosphoserine Phosphatase (L-Serine) (EC 3.1.3.3), encoded by 760860.3.1047_4.peg or 760860.3.1048_4.peg.
- L-serine + 5,6,7,8-Tetrahydrofolate <-> Glycine + H2O + 5,10-Methylenetetrahydrofolate in the cytosol. Glycine Hydroxymethyltransferase, Reversible (EC 2.1.2.1), encoded by 760860.3.949.peg.